gapseq_com (YunliEricHsieh/IMIC): coenzyme B biosynthesis
Organism: an organism or community that the file does not name
3 reactions and 3 genes.
The model file names no subsystems; reactions are grouped by the subsystem or pathway that their identifiers have in BiGG, VMH, KEGG or MetaCyc, so a group may be only a fragment of its pathway.

1. Isocitrate:NAD+ oxidoreductase (decarboxylating) (MNXR100782_c8)
   NAD-c0 + Isocitrate-c0 → NADH-c0 + CO2-c0 + 2-Oxoglutarate-c0  (c 8)
   Genes: HLX50_01160

2. acetyl-CoA:2-oxoglutarate C-acetyltransferase (thioester-hydrolysing, carboxymethyl forming) (MNXR188216_c8_r)
   Acetyl-CoA-c0 + 2-Oxoglutarate-c0 + H2O-c0 → H+-c0 + Homocitrate-c0 + CoA-c0  (c 8)
   Genes: HLX50_10780

3. acetyl-CoA:2-oxoglutarate C-acetyltransferase (thioester-hydrolysing, carboxymethyl forming) (MNXR188216_c8)
   H+-c0 + Homocitrate-c0 + CoA-c0 → Acetyl-CoA-c0 + 2-Oxoglutarate-c0 + H2O-c0  (c 8)
   Genes: HLX50_10455